One subsystem of GapfilledCSC031 (pnnl-predictive-phenomics/concerto), a genome-scale metabolic model of an organism or community that the file does not name: 3 reactions.
The model file names no subsystems; reactions are grouped by the subsystem or pathway that their identifiers have in BiGG, VMH, KEGG or MetaCyc, so a group may be only a fragment of its pathway.

1. 4 acetamidobutyrate deacetylase, EC 3.5.1.63
   4 Acetamidobutanoate + H2O -> 4-Aminobutanoate + Acetate  (cytosol)
   Rhea 15897, 15898; KEGG R01987; MetaNetX MNXR95134

2. Choline dehydrogenase, EC 1.1.1.1
   Choline + Nicotinamide adenine dinucleotide -> Betaine aldehyde + H+ + Nicotinamide adenine dinucleotide - reduced  (cytosol)
   Rhea 33051, 33052; KEGG R08557; MetaNetX MNXR96697

3. NH4OH dissociation
   H+ + Ammonium hydroxide <-> H2O + Ammonium  (cytosol)
   MetaNetX MNXR101949

Subsystem: Other Amino Acid Metabolism